Fructose and mannose metabolism in Listeria monocytogenes serotype 4b str. LL195
Subsystem of Path2Models BMID000000142225, a genome-scale metabolic model of Listeria monocytogenes serotype 4b str. LL195. It holds 19 reactions and 47 genes.
The model assigns no subsystems; reactions are grouped by the KEGG pathway of their KEGG reaction, so a group may be only a fragment of its pathway. Arrows are two-way because the pipeline did not curate directions.

1. D-fructose-1,6-bisphosphate D-glyceraldehyde-3-phosphate-lyase (glycerone-phosphate-forming), EC 4.1.2.13
   D-fructofuranose 1,6-bisphosphate(4-) <=> D-glyceraldehyde 3-phosphate + glycerone phosphate  (intracellular)
   Genes: BN389_03830 or BN389_21660 or BN389_21670 or BN389_25170

2. D-glyceraldehyde-3-phosphate aldose-ketose-isomerase, EC 5.3.1.1
   glycerone phosphate <=> D-glyceraldehyde 3-phosphate  (intracellular)
   Genes: BN389_03690 or BN389_24200

3. D-Fructose 1-phosphate D-glyceraldehyde-3-phosphate-lyase, EC 4.1.2.13
   D-glyceraldehyde + glycerone phosphate <=> D-fructofuranose 1-phosphate(2-)  (intracellular)
   Genes: BN389_03830 or BN389_21660 or BN389_21670 or BN389_25170

4. Protein-N(pai)-phosphohistidine:sugar N(pai)-phosphotransferase, EC 2.7.1.69
   2 H(+) + Protein histidine + D-fructofuranose 1-phosphate(2-) <=> beta-D-fructofuranose + Protein N(pi)-phospho-L-histidine  (intracellular)
   Genes: BN389_03810 or BN389_03820 or BN389_04260 or BN389_04280 or BN389_04500 or BN389_04510 or BN389_06680 or BN389_21680 or BN389_21700 or BN389_23020 or BN389_27080

5. Protein-N(pai)-phosphohistidine:sugar N(pai)-phosphotransferase, EC 2.7.1.69
   2 H(+) + Protein histidine + D-sorbitol-6-phosphate <=> D-mannitol + Protein N(pi)-phospho-L-histidine  (intracellular)
   Genes: BN389_27740 or BN389_27760

6. Protein-N(pai)-phosphohistidine:sugar N(pai)-phosphotransferase, EC 2.7.1.69
   2 H(+) + D-mannopyranose 6-phosphate(2-) + Protein histidine <=> D-mannopyranose + Protein N(pi)-phospho-L-histidine  (intracellular)
   Genes: BN389_00250 or BN389_00260 or BN389_00270 or BN389_00280 or BN389_01140 or BN389_01150 or BN389_01160 or BN389_08070 or BN389_08080 or BN389_08090 or BN389_08100 or BN389_20150 or BN389_20180 or BN389_20190 or BN389_20200

7. Protein-N(pai)-phosphohistidine:sugar N(pai)-phosphotransferase, EC 2.7.1.69
   2 H(+) + D-glucitol 6-phosphate + Protein histidine <=> D-glucitol + Protein N(pi)-phospho-L-histidine  (intracellular)
   Genes: BN389_05790 or BN389_05800 or BN389_05810

8. ATP:D-mannose 6-phosphotransferase, EC 2.7.1.1, 2.7.1.7
   H(+) + D-mannopyranose 6-phosphate(2-) + ADP <=> D-mannopyranose + ATP  (intracellular)
   Genes: BN389_00250 or BN389_00260 or BN389_00270 or BN389_00280 or BN389_01140 or BN389_01150 or BN389_01160 or BN389_08070 or BN389_08080 or BN389_08090 or BN389_08100 or BN389_20150 or BN389_20180 or BN389_20190 or BN389_20200

9. ATP:D-fructose 6-phosphotransferase, EC 2.7.1.1, 2.7.1.4
   H(+) + ADP + beta-D-fructofuranose 6-phosphate(2-) <=> beta-D-fructofuranose + ATP  (intracellular)
   Genes: BN389_08400

10. ATP:D-fructose 1-phosphotransferase, EC 2.7.1.3
   H(+) + ADP + D-fructofuranose 1-phosphate(2-) <=> beta-D-fructofuranose + ATP  (intracellular)
   Genes: BN389_03810 or BN389_03820 or BN389_04260 or BN389_04280 or BN389_04500 or BN389_04510 or BN389_06680 or BN389_21680 or BN389_21700 or BN389_23020 or BN389_27080

11. ATP:D-fructose-1-phosphate 6-phosphotransferase, EC 2.7.1.56
   H(+) + D-fructofuranose 1,6-bisphosphate(4-) + ADP <=> ATP + D-fructofuranose 1-phosphate(2-)  (intracellular)
   Genes: BN389_21240 or BN389_23030

12. L-Rhamnulose-1-phosphate lactaldehyde-lyase, EC 4.1.2.19
   (S)-lactaldehyde + glycerone phosphate <=> L-rhamnulose 1-phosphate(2-)  (intracellular)
   Genes: BN389_28280

13. ATP:L-rhamnulose 1-phosphotransferase, EC 2.7.1.5
   H(+) + L-rhamnulose 1-phosphate(2-) + ADP <=> L-rhamnulose + ATP  (intracellular)
   Genes: BN389_28300

14. L-Rhamnose ketol-isomerase, EC 5.3.1.14
   L-rhamnulose <=> L-rhamnopyranose  (intracellular)
   Genes: BN389_28290

15. L-Fuculose-1-phosphate lactaldehyde-lyase, EC 4.1.2.17
   (S)-lactaldehyde + glycerone phosphate <=> L-fuculose 1-phosphate(2-)  (intracellular)
   Genes: BN389_21230

16. ATP:D-fructose-6-phosphate 1-phosphotransferase, EC 2.7.1.11
   H(+) + D-fructofuranose 1,6-bisphosphate(4-) + ADP <=> ATP + beta-D-fructofuranose 6-phosphate(2-)  (intracellular)
   Genes: BN389_15960 or BN389_08580

17. D-Fructose-1,6-bisphosphate 1-phosphohydrolase, EC 3.1.3.11
   H2O + D-fructofuranose 1,6-bisphosphate(4-) <=> beta-D-fructofuranose 6-phosphate(2-) + phosphate  (intracellular)
   Genes: BN389_08580 or BN389_15960

18. D-mannose-6-phosphate aldose-ketose-isomerase, EC 5.3.1.8
   beta-D-fructofuranose 6-phosphate(2-) <=> D-mannopyranose 6-phosphate(2-)  (intracellular)
   Genes: BN389_21410

19. diphosphate:D-fructose-6-phosphate 1-phosphotransferase, EC 2.7.1.90
   H(+) + D-fructofuranose 1,6-bisphosphate(4-) + phosphate <=> diphosphate(3-) + beta-D-fructofuranose 6-phosphate(2-)  (intracellular)
   Genes: BN389_08580 or BN389_15960

Genes: BN389_03830, BN389_21660, BN389_21670, BN389_25170, BN389_03690, BN389_24200, BN389_15960, BN389_08580, BN389_03810, BN389_03820, BN389_04260, BN389_04280, BN389_04500, BN389_04510, BN389_06680, BN389_21680, BN389_21700, BN389_23020, BN389_27080, BN389_27740, BN389_27760, BN389_00250, BN389_00260, BN389_00270, BN389_00280, BN389_01140, BN389_01150, BN389_01160, BN389_08070, BN389_08080, BN389_08090, BN389_08100, BN389_20150, BN389_20180, BN389_20190, BN389_20200, BN389_08400, BN389_21410, BN389_05790, BN389_05800, BN389_05810, BN389_21240, BN389_23030, BN389_28290, BN389_28300, BN389_28280, BN389_21230